AGORA2 Escherichia coli DEC6C: Glutathione metabolism
Organism: Escherichia coli DEC6C
11 reactions and 24 genes.

1. Alanyl Aminopeptidase (Cys-Gly) (AMPTASECG), EC 3.4.11.1, 3.4.11.2, 3.4.11.23, 3.4.13.-, 3.4.13.18
   L-cysteinylglycine + H2O => L-cysteine + Glycine  (cytosol)
   Genes: (ECDEC6C_RS01760 or WP_001018194.1) or ECDEC6C_RS25480 or ECDEC6C_RS15325 or ECDEC6C_RS05990 or ECDEC6C_RS02210 or ECDEC6C_RS05405 or (ECDEC6C_RS16055 or WP_000133592.1) or (ECDEC6C_RS25900 or ECDEC6C_RS05405)

2. Gamma-Glutamylcysteine Synthetase (GLUCYS), EC 6.3.2.2
   ATP + L-cysteine + L-glutamate => ADP + gamma-L-Glutamyl-L-cysteine + H+ + phosphate  (cytosol)
   Genes: WP_000611804.1 or ECDEC6C_RS16940 or WP_001130654.1

3. Glutathione Synthetase (GTHS), EC 6.3.2.3
   ATP + gamma-L-Glutamyl-L-cysteine + Glycine => ADP + Reduced glutathione + H+ + phosphate  (cytosol)
   Genes: WP_000593273.1 or ECDEC6C_RS18340

4. Glutathione: 15-HPETE oxidoreductase (GOR)
   15(S)-HPETE(1-) + 2 Reduced glutathione <=> Oxidized glutathione + H2O + (15S)-15-Hydroxy-5,8,11-cis-13-trans-eicosatetraenoate  (cytosol)
   Genes: ECDEC6C_RS10630 or WP_001154168.1

5. glutathione disulfide reductase (GTHRD), EC 1.8.1.7
   2 Reduced glutathione + NADP+ <=> Oxidized glutathione + H+ + NADPH  (cytosol)
   Genes: ECDEC6C_RS21265 or WP_000160808.1

6. Glutathione Peroxidase (GTHP), EC 1.11.1.9
   2 Reduced glutathione + Hydrogen peroxide => Oxidized glutathione + 2 H2O  (cytosol)
   Genes: (WP_001154168.1 or ECDEC6C_RS10630) or (WP_001154168.1 or ECDEC6C_RS10630)

7. 5-Oxoproline Amidohydrolase (ATP-Hydrolysing) (Ir) (OPAHir), EC 3.5.2.9
   5-oxoprolinate + ATP + 2 H2O => ADP + L-glutamate + H+ + phosphate  (cytosol)
   Genes: ECDEC6C_RS18290 or WP_000105566.1

8. (5-Glutamyl)-peptide:amino-acid 5-glutamyltransferase (5GLUP5T1), EC 2.3.2.2
   L-3-Cyanoalanine + L-glutamate + H+ <=> gamma-Glutamyl-beta-cyanoalanine + H2O  (cytosol)
   Genes: ECDEC6C_RS20960 or WP_000595082.1

9. (5-Glutamyl)-peptide:amino-acid 5-glutamyltransferase (5GLUP5T2), EC 2.3.2.2
   L-3-Cyanoalanine + L-glutamate + 2 H+ => gamma-Glutamyl-3-aminopropiononitrile + CO2 + H2O  (cytosol)
   Genes: WP_000595082.1 or ECDEC6C_RS20960

10. Gamma-glutamyltransferase (GGTA), EC 2.3.2.2
   L-cysteinylglycine + L-glutamate => Reduced glutathione + H2O  (cytosol)
   Genes: WP_000595082.1 or ECDEC6C_RS20960

11. trypanothione:hydroperoxide oxidoreductase (TPTHOR)
   N1,N8-Bis(glutathionyl)spermidine + Hydroperoxide <=> H2O + ROH + Trypanothione disulfide  (cytosol)
   Genes: WP_001068682.1

Genes: ECDEC6C_RS20960, WP_000595082.1, ECDEC6C_RS01760, WP_001018194.1, ECDEC6C_RS25480, ECDEC6C_RS15325, ECDEC6C_RS05990, ECDEC6C_RS02210, ECDEC6C_RS05405, ECDEC6C_RS16055, WP_000133592.1, ECDEC6C_RS25900, WP_000611804.1, ECDEC6C_RS16940, WP_001130654.1, ECDEC6C_RS10630, WP_001154168.1, ECDEC6C_RS21265, WP_000160808.1, WP_000593273.1, ECDEC6C_RS18340, ECDEC6C_RS18290, WP_000105566.1, WP_001068682.1